Lysine metabolism in an organism or community that the file does not name
Subsystem of Empty model structure (qLSLab/integrate), a genome-scale metabolic model of an organism or community that the file does not name. It holds 9 reactions and 10 genes.
The model file names no subsystems; reactions are grouped by the subsystem or pathway that their identifiers have in BiGG, VMH, KEGG or MetaCyc, so a group may be only a fragment of its pathway.

1. Trimethyllysine dioxygenase, EC 1.14.11.8
   AKGc + O2c + tmlysc -> 3htmelysc + CO2c + succinatec  (cytosol)
   Genes: G_ENSG00000185973

2. Glycine hydroxymethyltransferase, EC 4.1.2.-
   3htmelysc + Hc -> 4tmeabutc + glycinec  (cytosol)
   Genes: G_ENSG00000176974

3. 4-trimethylaminobutyraldehyde dehydrogenase, EC 1.2.1.47
   4tmeabutc + H2Oc + NADc -> 4tmeabutnc + 2 Hc + NADHc  (cytosol)
   Genes: G_ENSG00000143149

4. 4-Trimethylammoniobutanoate,2-oxoglutarate:oxygen oxidoreductase (3-hydroxylating), EC 1.14.11.1
   4tmeabutnc + AKGc + O2c -> CO2c + carnitinec + succinatec  (cytosol)
   Genes: G_ENSG00000129151

5. Saccharopine dehydrogenase (NADP, L-lysine forming), mitochondrial, EC 1.5.1.8
   AKGm + Hm + lysinem + NADPHm -> H2Om + NADPm + saccharopinatem  (mitochondrium)
   Genes: G_ENSG00000008311

6. SACCRPOX, EC 1.5.1.9
   H2Om + NADm + saccharopinatem -> allysinem + glutamatem + Hm + NADHm  (mitochondrium)
   Genes: G_ENSG00000008311

7. L-aminoadipate-semialdehyde dehydrogenase (NADH), mitochondrial, EC 1.2.1.31
   allysinem + H2Om + NADm -> 2aminoadipatem + 2 Hm + NADHm  (mitochondrium)

8. AADPTA, EC 2.6.1.39
   2aminoadipatem + AKGm -> 2oxoadipatem + glutamatem  (mitochondrium)
   Genes: G_ENSG00000109576

9. OXOADPOR, EC 1.2.1.52, 1.2.4.2, 1.8.1.4
   2oxoadipatem + CoAm + NADm -> CO2m + glutarylCoAm + NADHm  (mitochondrium)
   Genes: G_ENSG00000091140 and G_ENSG00000105953 and G_ENSG00000110435 and G_ENSG00000119689